A KEGG organism pathway
Organism: Dehalococcoides mccartyi 195 (Prokaryotes > Bacteria > Chloroflexota > Dehalococcoides)
Projected from a reference pathway through KEGG orthologs, so not all of it need apply to this organism.

Genes:
* glyA (DET0436): Serine hydroxymethyltransferase [K00600; EC 2.1.2.1]
* DET0819: thymidylate synthase, putative [K00560; EC 2.1.1.45]

Name of this pathway: Folate transport and metabolism - Dehalococcoides mccartyi 195
KEGG pathway det04981
Class: Organismal Systems > Digestive system
